S-(6-hydroxy-4-methylhexan-4-yl)-L-cysteinylglycine degradation in an organism or community that the file does not name
Subsystem of BO (cumbof/muODE), a genome-scale metabolic model of an organism or community that the file does not name. It holds 7 reactions and 6 genes.

1. L-Cysteine hydrogen-sulfide-lyase (deaminating; pyruvate-forming) (rxn00566_c0), EC 4.4.1.1, 4.4.1.28
   H2O + L-Cysteine => Pyruvate + H+ + NH3 + H2S  (cytosol)
   Genes: CP012938_1_1405 or CP012938_1_1546 or CP012938_1_1906 or CP012938_1_2089 or CP012938_1_2333 or CP012938_1_4319

2. L-Cystine L-Cysteine-lyase (deaminating) (rxn01735_c0), EC 4.4.1.1, 4.4.1.28
   H2O + L-Cystine <=> Pyruvate + NH3 + Thiocysteine  (cytosol)
   Genes: CP012938_1_1405 or CP012938_1_1546 or CP012938_1_1906 or CP012938_1_2089 or CP012938_1_2333 or CP012938_1_4319

3. Cystathionine L-homocysteine-lyase (deaminating) (rxn00950_c0), EC 4.4.1.13
   H2O + Cystathionine => Pyruvate + NH3 + Homocysteine  (cytosol)
   Genes: CP012938_1_1405 or CP012938_1_1906 or CP012938_1_2333 or CP012938_1_4319

4. Selenocystathionine L-homocysteine-lyase (deaminating) (rxn03379_c0), EC 4.4.1.13
   H2O + Selenocystathionine => Pyruvate + NH3 + Selenohomocysteine  (cytosol)
   Genes: CP012938_1_1405 or CP012938_1_1906 or CP012938_1_2333 or CP012938_1_4319

5. S-Alkyl-L-cysteine alkylthiol-lyase (deaminating) (rxn06282_c0), EC 4.4.1.13
   H+ + H2O + S-Alkyl-L-cysteine => Pyruvate + NH3 + Alkyl thiol  (cytosol)
   Genes: CP012938_1_1405 or CP012938_1_1906 or CP012938_1_2333 or CP012938_1_4319

6. RS-CH2-CH(NH3+)COO- thiol-lyase (deaminating) (rxn06404_c0), EC 4.4.1.13
   H+ + H2O + S-Aryl-L-cysteine => Pyruvate + NH3 + RSH  (cytosol)
   Genes: CP012938_1_1405 or CP012938_1_1906 or CP012938_1_2333 or CP012938_1_4319

7. L-cystathionine L-homocysteine-lyase (deaminating; pyruvate-forming) (rxn15166_c0), EC 4.4.1.13
   H2O + (2R)-2-azaniumyl-4-{[(2R)-2-azaniumyl-2-carboxylatoethyl]sulfanyl}butanoate => Pyruvate + NH3 + Homocysteine  (cytosol)
   Genes: CP012938_1_1405 or CP012938_1_1906 or CP012938_1_2333 or CP012938_1_4319

Genes: CP012938_1_1405, CP012938_1_1546, CP012938_1_1906, CP012938_1_2089, CP012938_1_2333, CP012938_1_4319